m9-EX_glyc_e:5.0Context_Model (extrevaro/e-merlin): Murein Biosynthesis
Organism: Escherichia coli str. K-12 substr. MG1655
11 reactions and 10 genes.
The model file names no subsystems; reactions are grouped by the subsystem or pathway that their identifiers have in BiGG, VMH, KEGG or MetaCyc, so a group may be only a fragment of its pathway.

- 2 Undecaprenyl-diphospho-N-acetylmuramoyl-(N-acetylglucosamine)-L-ala-D-glu-meso-2,6-diaminopimeloyl-D-ala-D-ala [cytosol] => 2 H+ [cytosol] + 2 Undecaprenyl diphosphate [cytosol] + Two linked disacharide pentapeptide murein units (uncrosslinked, middle of chain) [periplasm]. Murein polymerizing transglycosylase, encoded by (mrcB and murJ) or (murJ and pbpC) or (murJ and mrcA).
- Two linked disacharide pentapeptide murein units (uncrosslinked, middle of chain) => D-Alanine + Two disacharide linked murein units, pentapeptide crosslinked tetrapeptide (A2pm->D-ala) (middle of chain) in the periplasm. Murein crosslinking transpeptidase 1A:(A2pm->D-ala) (periplasm), encoded by ftsI or mrcB or mrdA or mrcA.
- H2O + Two disacharide linked murein units, pentapeptide crosslinked tetrapeptide (A2pm->D-ala) (middle of chain) => D-Alanine + Two disacharide linked murein units, tetrapeptide corsslinked tetrapeptide (A2pm->D-ala) (middle of chain) in the periplasm. Murein D,D-carboxypeptidase (murein5px4p) (periplasm) (EC 3.4.16.4), encoded by dacA or dacC or dacD or dacB.
- H2O + Two disacharide linked murein units, pentapeptide crosslinked tetrapeptide (A2pm->D-ala) (middle of chain) => D-Alanyl-D-alanine + Two disacharide linked murein units, tripeptide crosslinked tetrapeptide (A2pm->D-ala) (middle of chain) in the periplasm. Murein L,D-carboxypeptidase (murein5px4p) (periplasm) (EC 3.4.17.13), no gene assigned.
- Two linked disacharide pentapeptide murein units (uncrosslinked, middle of chain) => D-Alanyl-D-alanine + Two disacharide linked murein units, pentapeptide corsslinked tripeptide (A2pm->A2pm) (middle of chain) in the periplasm. Murein crosslinking transpeptidase 1B:(A2pm->A2pm) (periplasm), encoded by mrcB or mrcA.
- H2O + Two disacharide linked murein units, pentapeptide corsslinked tripeptide (A2pm->A2pm) (middle of chain) => D-Alanyl-D-alanine + Two disacharide linked murein units, tripeptide crosslinked tripeptide (A2pm->A2pm) (middle of chain) in the periplasm. Murein L,D-carboxypeptidase (murein5px3p) (periplasm) (EC 3.4.17.13), no gene assigned.
- H2O + Two linked disacharide pentapeptide murein units (uncrosslinked, middle of chain) => D-Alanine + Two linked disacharide pentapeptide and tetrapeptide murein units (uncrosslinked, middle of chain) in the periplasm. Murein D,D-carboxypeptidase (murein5p5p) (periplasm) (EC 3.4.16.4), encoded by dacA or dacC or dacD or dacB.
- H2O + Two linked disacharide pentapeptide and tetrapeptide murein units (uncrosslinked, middle of chain) => D-Alanine + Two linked disacharide tetrapeptide murein units (uncrosslinked, middle of chain) in the periplasm. Murein D,D-carboxypeptidase (murein5p4p) (periplasm) (EC 3.4.16.4), encoded by dacA or dacC or dacD or dacB.
- Undecaprenyl-diphospho-N-acetylmuramoyl-(N-acetylglucosamine)-L-ala-D-glu-meso-2,6-diaminopimeloyl-D-ala-D-ala [cytosol] + Two linked disacharide pentapeptide murein units (uncrosslinked, middle of chain) [periplasm] => H+ [cytosol] + Undecaprenyl diphosphate [cytosol] + Three linked disacharide pentapeptide murein units (uncrosslinked, middle of chain) [periplasm]. Murein polymerizing transglycosylase 2 (three linked units), encoded by (mrcB and murJ) or (murJ and pbpC) or (murJ and mrcA).
- Three linked disacharide pentapeptide murein units (uncrosslinked, middle of chain) => 2 D-Alanine + Three disacharide linked murein units (pentapeptide crosslinked tetrapeptide (A2pm->D-ala) tetrapeptide corsslinked tetrapeptide (A2pm->D-ala)) (middle of chain) in the periplasm. Murein crosslinking transpeptidase 1A:(A2pm->D-ala) (periplasm), encoded by ftsI or mrcB or mrdA or mrcA.
- H2O + Three disacharide linked murein units (pentapeptide crosslinked tetrapeptide (A2pm->D-ala) tetrapeptide corsslinked tetrapeptide (A2pm->D-ala)) (middle of chain) => D-Alanine + Three disacharide linked murein units (tetrapeptide crosslinked tetrapeptide (A2pm->D-ala) & tetrapeptide corsslinked tetrapeptide (A2pm->D-ala)) (middle of chain) in the periplasm. Murein D,D-carboxypeptidase (murein5px4px4p) (periplasm) (EC 3.4.16.4), encoded by dacA or dacC or dacD or dacB.